2020965.0 (lanl/friendlyNets): Ubiquinone and other terpenoid-quinone biosynthesis
Organism: Bifidobacterium imperatoris
11 reactions and 6 genes.
The model file names no subsystems; reactions are grouped by the subsystem or pathway that their identifiers have in BiGG, VMH, KEGG or MetaCyc, so a group may be only a fragment of its pathway.

reaction | equation | compartment | EC | gene rule | PMID
L-Tyrosine:2-oxoglutarate aminotransferase | 2-Oxoglutarate + L-Tyrosine ⇌ L-Glutamate + p-hydroxyphenylpyruvate | cytosol | 2.6.1.1, 2.6.1.5, 2.6.1.57 | (QSY56767.1 and QSY57712.1) or QSY57978.1 or QSY58675.1 or QSY58730.1 or QSY58755.1 | -
chorismate pyruvate-lyase (4-hydroxybenzoate-forming) | Chorismate → 4-Hydroxybenzoate + Pyruvate | cytosol | 4.1.3.40 | - | -
all-trans-octaprenyl-diphosphate:4-hydroxybenzoate 3-octaprenyltransferase | 4-Hydroxybenzoate + Farnesylfarnesylgeraniol → 3-Octaprenyl-4-hydroxybenzoate + PPi + H+ | cytosol | 2.5.1.-, 2.5.1.39 | - | -
Chorismate hydroxymutase | Chorismate → Isochorismate | cytosol | 5.4.4.2, 5.4.99.6 | - | -
2-succinyl-5-enolpyruvyl-6-hydroxy-3-cyclohexene-1-carboxylate synthase | Isochorismate + 2-Oxoglutarate + H+ → CO2 + 2-Succinyl-5-enolpyruvyl-6-hydroxy-3-cyclohexene-1-carboxylate | cytosol | 2.2.1.9 | - | -
2-succinyl-6-hydroxy-2,4-cyclohexadiene-1-carboxylate synthase | 2-Succinyl-5-enolpyruvyl-6-hydroxy-3-cyclohexene-1-carboxylate → SHCHC + Pyruvate | cytosol | 4.2.99.20 | - | -
(1R,6R)-6-hydroxy-2-succinylcyclohexa-2,4-diene-1-carboxylate hydrolyase (2-succinylbenzoate-forming) | SHCHC → H2O + Succinylbenzoate | cytosol | 4.2.1.113 | - | -
O-Succinylbenzoate:CoA ligase (AMP-forming) | Succinylbenzoate + ATP + CoA → PPi + AMP + H+ + Succinylbenzoyl-CoA | cytosol | 6.2.1.26 | - | -
rxn03396 | 2-Octaprenyl-6-methoxyphenol + NADPH + O2 → H2O + NADP + H+ + 2-Octaprenyl-6-methoxy-1,4-benzoquinone | cytosol | 1.14.13.- | - | -
rxn03397_c0 | 2-Octaprenyl-6-methoxy-1,4-benzoquinone + S-Adenosyl-L-methionine → 2-Octaprenyl-3-methyl-6-methoxy-1,4-benzoquinone + S-Adenosyl-homocysteine + H+ | cytosol | 2.1.1.201 | - | -
2-Octaprenyl-3-methyl-6-methoxy-1,4-benzoquinone ,NADPH2:oxygen oxidoreductase | NADPH + O2 + H+ + 2-Octaprenyl-3-methyl-6-methoxy-1,4-benzoquinone → 2-Octaprenyl-3-methyl-5-hydroxy-6-methoxy-1,4-benzoquinone + H2O + NADP | cytosol | 1.14.13.- | - | -

Genes: QSY56767.1, QSY57712.1, QSY57978.1, QSY58675.1, QSY58730.1, QSY58755.1